One subsystem of 2702.525 (emmamglass/bacterialvaginosis_interactions), a genome-scale metabolic model of Gardnerella vaginalis: 4 reactions and 2 genes.
The model file names no subsystems; reactions are grouped by the subsystem or pathway that their identifiers have in BiGG, VMH, KEGG or MetaCyc, so a group may be only a fragment of its pathway.
The model names genes by KEGG entries, such as abs:AZOBR_p1130155. These are probably homologs, not this organism's own genes.

reaction | equation | compartment | EC | gene rule | PMID
4-Glutathionyl Cyclophosphamide Hydrolase | Aldophosphamide + GSH <-> 4-Glutathionyl cyclophosphamide + H2O | cytosol | 2.5.1.18 | abs:AZOBR_p1130155 | -
2-phenyl-1,3-propanediol monocarbamate:NAD+ oxidoreductase | 2-Phenyl-1,3-propanediol monocarbamate + NAD <-> 3-Carbamoyl-2-phenylpropionaldehyde + NADH + H+ | cytosol | 1.1.1.1 | gvg:HMPREF0421_20841 | -
4-hydroxy-5-phenyltetrahydro-1,3-oxazin-2-one:NAD+ oxidoreductase | 4-Hydroxy-5-phenyltetrahydro-1,3-oxazin-2-one + NAD -> 5-Phenyl-1,3-oxazinane-2,4-dione + NADH + H+ | cytosol | 1.1.1.1 | gvg:HMPREF0421_20841 | -
alcophosphamide:NAD+ oxidoreductase | NADH + H+ + Aldophosphamide <-> Alcophosphamide + NAD | cytosol | 1.1.1.1 | gvg:HMPREF0421_20841 | -

Subsystem: Drug metabolism - cytochrome P450